dTDP-sibirosamine biosynthesis in an organism or community that the file does not name
Subsystem of B_producta (DriesClose/Validation-PaRMMoSaHN), a genome-scale metabolic model of an organism or community that the file does not name. It holds 3 reactions and 3 genes.

1. dTTP:alpha-D-glucose-1-phosphate thymidylyltransferase (rxn01675_c0), EC 2.7.7.24
   Glucose-1-phosphate + TTP <=> PPi + dTDPglucose  (cytosol)
   Genes: OCPOBL_05420

2. dTDPglucose 4,6-hydro-lyase (rxn01997_c0), EC 4.2.1.46
   dTDPglucose => H2O + dTDP-4-oxo-6-deoxy-D-glucose  (cytosol)
   Genes: OCPOBL_05405

3. dTDP-4-dehydro-6-deoxy-D-glucose 3,5-epimerase (rxn02000_c0), EC 5.1.3.13
   dTDP-4-oxo-6-deoxy-D-glucose <=> dTDP-4-oxo-L-rhamnose  (cytosol)
   Genes: OCPOBL_01840

Genes: OCPOBL_05420, OCPOBL_05405, OCPOBL_01840